Pentose phosphate pathway in an organism or community that the file does not name
Subsystem of B_caccae (behzadk/ParaGEM), a genome-scale metabolic model of an organism or community that the file does not name. It holds 13 reactions and 12 genes.
The model file names no subsystems; reactions are grouped by the subsystem or pathway that their identifiers have in BiGG, VMH, KEGG or MetaCyc, so a group may be only a fragment of its pathway.

1. 2-dehydro-3-deoxy-phosphogluconate aldolase, EC 4.1.2.55
   2-Dehydro-3-deoxy-D-gluconate 6-phosphate → Glyceraldehyde 3-phosphate + Pyruvate  (cytosol)
   Genes: EDM22020_1

2. Transaldolase, EC 2.2.1.2
   Glyceraldehyde 3-phosphate + Sedoheptulose 7-phosphate ⇌ D-Erythrose 4-phosphate + D-Fructose 6-phosphate  (cytosol)
   Genes: EDM20081_1

3. Sedoheptulose 1,7-bisphosphate D-glyceraldehyde-3-phosphate-lyase, EC 4.1.2.13
   Sedoheptulose 1,7-bisphosphate ⇌ Dihydroxyacetone phosphate + D-Erythrose 4-phosphate  (cytosol)

4. Transketolase, EC 2.2.1.1
   D-Erythrose 4-phosphate + D-Xylulose 5-phosphate ⇌ D-Fructose 6-phosphate + Glyceraldehyde 3-phosphate  (cytosol)
   Genes: EDM20836_1

5. Transketolase, EC 2.2.1.1
   Alpha-D-Ribose 5-phosphate + D-Xylulose 5-phosphate ⇌ Glyceraldehyde 3-phosphate + Sedoheptulose 7-phosphate  (cytosol)
   Genes: EDM20836_1

6. Phosphofructokinase (s7p), EC 2.7.1.11
   ATP + Sedoheptulose 7-phosphate → ADP + H+ + Sedoheptulose 1,7-bisphosphate  (cytosol)
   Genes: EDM21597_1

7. Glucose 6-phosphate dehydrogenase, EC 1.1.1.49
   D-Glucose 6-phosphate + NADP+ ⇌ 6-phospho-D-glucono-1,5-lactone + H+ + NADPH  (cytosol)
   Genes: EDM22668_1

8. 6-phosphogluconolactonase, EC 3.1.1.31
   6-phospho-D-glucono-1,5-lactone + H2O → 6-Phospho-D-gluconate + H+  (cytosol)
   Genes: EDM19280_1 or EDM22667_1

9. Phosphogluconate dehydrogenase, EC 1.1.1.44
   6-Phospho-D-gluconate + NADP+ → CO2 + NADPH + D-Ribulose 5-phosphate  (cytosol)
   Genes: EDM22669_1

10. Ribulose 5-phosphate 3-epimerase, EC 5.1.3.1
   D-Ribulose 5-phosphate ⇌ D-Xylulose 5-phosphate  (cytosol)
   Genes: EDM20921_1

11. Ribose-5-phosphate isomerase, EC 5.3.1.6
   Alpha-D-Ribose 5-phosphate ⇌ D-Ribulose 5-phosphate  (cytosol)
   Genes: EDM19079_1 or EDM20835_1

12. Glucose 6 phosphate isomerase, EC 5.3.1.9
   D-Glucose 6-phosphate ⇌ Beta D glucose 6 phosphate  (cytosol)
   Genes: EDM19856_1

13. Beta-D-Glucose-6-phosphate NADP+ 1-oxoreductase, EC 1.1.1.49
   NADP+ + Beta D glucose 6 phosphate → 6-phospho-D-glucono-1,5-lactone + H+ + NADPH  (cytosol)
   Genes: EDM22668_1

Genes: EDM22020_1, EDM22668_1, EDM19856_1, EDM22669_1, EDM21597_1, EDM19280_1, EDM22667_1, EDM20921_1, EDM19079_1, EDM20835_1, EDM20081_1, EDM20836_1